Cardiolipin Biosynthesis CL(10:0/i-13:0/i-14:0/18:2(9Z,11Z)) (SMP0180892, PW182584)

Organism: Homo sapiens
Category: Metabolic

Summary:
Cardiolipin (CL) is an important component of the inner mitochondrial membrane where it constitutes about 20% of the total lipid composition. It is essential for the optimal function of numerous enzymes that are involved in mitochondrial energy metabolism (Wikipedia). Cardiolipin biosynthesis occurs mainly in the mitochondria, but there also exists an alternative synthesis route for CDP-diacylglycerol that takes place in the endoplasmic reticulum. This second route may supplement this pathway. All membrane-localized enzymes are coloured dark green in the image. First, dihydroxyacetone phosphate (or glycerone phosphate) from glycolysis is used by the cytosolic enzyme glycerol-3-phosphate dehydrogenase [NAD(+)] to synthesize sn-glycerol 3-phosphate. Second, the mitochondrial outer membrane enzyme glycerol-3-phosphate acyltransferase esterifies an acyl-group to the sn-1 position of sn-glycerol 3-phosphate to form 1-acyl-sn-glycerol 3-phosphate (lysophosphatidic acid or LPA). Third, the enzyme 1-acyl-sn-glycerol-3-phosphate acyltransferase converts LPA into phosphatidic acid (PA or 1,2-diacyl-sn-glycerol 3-phosphate) by esterifying an acyl-group to the sn-2 position of the glycerol backbone. PA is then transferred to the inner mitochondrial membrane to continue cardiolipin synthesis. Fourth, magnesium-dependent phosphatidate cytidylyltransferase catalyzes the conversion of PA into CDP-diacylglycerol. Fifth, CDP-diacylglycerol--glycerol-3-phosphate 3-phosphatidyltransferase synthesizes phosphatidylglycerophosphate (PGP). Sixth, phosphatidylglycerophosphatase and protein-tyrosine phosphatase dephosphorylates PGP to form phosphatidylglycerol (PG). Last, cardiolipin synthase catalyzes the synthesis of cardiolipin by transferring a phosphatidyl group from a second CDP-diacylglycerol to PG. It requires a divalent metal cation cofactor.

Proteins:
Glycerol-3-phosphate dehydrogenase [NAD(+)], cytoplasmic (GPD1, P21695); 1-Acyl-sn-glycerol-3-phosphate acyltransferase epsilon (AGPAT5, Q9NUQ2); Phosphatidate cytidylyltransferase 2 (CDS2, O95674); CDP-diacylglycerol--glycerol-3-phosphate 3-phosphatidyltransferase, mitochondrial (PGS1, Q32NB8); Phosphatidylglycerophosphatase and protein-tyrosine phosphatase 1 (PTPMT1, Q8WUK0); Cardiolipin synthase (CRLS1, Q9UJA2); Glycerol-3-phosphate acyltransferase

Genes in the diagram:
GPAM

Metabolites:
CDP-DG(i-14:0/18:2(9Z,11Z)); Coenzyme A; Cytidine monophosphate; Cytidine triphosphate; Decanoyl-CoA; Dihydroxyacetone phosphate; Glycerol 3-phosphate; Hydrogen Ion; Isotridecanoyl-CoA; LysoPA(10:0/0:0); NAD; NADH; PA(10:0/i-13:0); PG(16:0/16:0); Phosphate; Pyrophosphate; Water

Reactions among these elements:
1. Dihydroxyacetone phosphate + NADH => Glycerol 3-phosphate + NAD; catalyst: Glycerol-3-phosphate dehydrogenase [NAD(+)], cytoplasmic (GPD1)
2. Decanoyl-CoA + Glycerol 3-phosphate => Coenzyme A + LysoPA(10:0/0:0); catalyst: Glycerol-3-phosphate acyltransferase (GPAM), glycerol-3-phosphate acyltransferase
3. LysoPA(10:0/0:0) + Isotridecanoyl-CoA => Coenzyme A + PA(10:0/i-13:0); catalyst: 1-Acyl-sn-glycerol-3-phosphate acyltransferase epsilon

References:
PMID 16678169, PMID 21173190, PMID 22409430, PMID 16460752, PMID 24549054, PMID 7772607, PMID 14702039, PMID 17974005